One subsystem of Model Exported from COBRA Toolbox (Rimmi-K/chkn26), a genome-scale metabolic model of an organism or community that the file does not name: 1 reaction.

Boundary reactions, unknownCompartment5, leaves the system: dGTP.

Subsystem: Intracellular demand